Chloroalkane and chloroalkene degradation in Methylotenera sp. (strain 301)
Subsystem of Path2Models BMID000000141531, a genome-scale metabolic model of Methylotenera sp. (strain 301). It holds 5 reactions and 2 genes.
The model assigns no subsystems; reactions are grouped by the KEGG pathway of their KEGG reaction, so a group may be only a fragment of its pathway. Arrows are two-way because the pipeline did not curate directions.

reaction | equation | compartment | EC | gene rule | PMID
MNXR15975_i: R05237 | H2O + trans-3-Chloroallyl aldehyde <-> 2 H(+) + 3-chloroacrylate | intracellular | 1.2.1.3 | M301_0904 | -
MNXR59811_i: R05238 | H2O + cis-3-Chloroallyl aldehyde <-> 2 H(+) + cis-3-Chloroacrylic acid | intracellular | 1.2.1.3 | M301_0904 | -
MNXR16009_i: Chloroacetaldehyde:NAD+ oxidoreductase | 2 H(+) + NADH(2-) + chloroacetate <-> chloroacetaldehyde + H2O + NAD(+) | intracellular | 1.2.1.-, 1.2.1.3 | M301_0904 | -
MNXR61047_i: toluene dioxygenase | 4 H(+) + 3 Cl(-) + glyoxylate + NAD(+) <-> H(+) + NADH(2-) + trichloroethene + H2O + dioxygen | intracellular | 1.14.12.11 | M301_0845 | -
MNXR61048_i: toluene dioxygenase | 5 H(+) + 2 formate + 3 Cl(-) + NAD(+) <-> H(+) + NADH(2-) + trichloroethene + 2 H2O + dioxygen | intracellular | 1.14.12.11 | M301_0845 | -